De Novo Triacylglycerol Biosynthesis TG(14:1(9Z)/20:3(8Z,11Z,14Z)/20:4(8Z,11Z,14Z,17Z)) (SMP0073404, PW074420)

Organism: Bos taurus
Category: Metabolic
Propagated by homology from PW033488

Summary:
A triglyceride (TG, triacylglycerol, TAG, or triacylglyceride) is an ester derived from glycerol and three fatty acids. Triglycerides are the main constituents of body fat in humans and other animals, as well as vegetable fat. They are also present in the blood to enable the bidirectional transference of adipose fat and blood glucose from the liver, and are a major component of human skin oils (Wikipedia). De novo biosynthesis of triglycerides is also known as the phosphatidic acid pathway, and it is mainly associated with the liver and adipose tissue. All membrane-localized enzymes are coloured dark green in the image. First, dihydroxyacetone phosphate (or glycerone phosphate) from glycolysis is used by the cytosolic enzyme glycerol-3-phosphate dehydrogenase [NAD(+)] to synthesize sn-glycerol 3-phosphate. Second, the mitochondrial outer membrane enzyme glycerol-3-phosphate acyltransferase esterifies an acyl-group to the sn-1 position of sn-glycerol 3-phosphate to form 1-acyl-sn-glycerol 3-phosphate (lysophosphatidic acid or LPA). The next three steps are localized to the endoplasmic reticulum membrane. The enzyme 1-acyl-sn-glycerol-3-phosphate acyltransferase converts LPA into phosphatidic acid (1,2-diacyl-sn-glycerol 3-phosphate) by esterifying an acyl-group to the sn-2 position of the glycerol backbone. Next, magnesium-dependent phosphatidate phosphatase catalyzes the conversion of phosphatidic acid into diacylglycerol. Last, the enzyme diacylglycerol O-acyltransferase synthesizes triacylglycerol from diacylglycerol and a fatty acyl-CoA.

Reactions and transport:
1. NADH + Dihydroxyacetone phosphate + Hydrogen Ion => NAD + Glycerol 3-phosphate; catalyst: Glycerol-3-phosphate dehydrogenase [NAD(+)], cytoplasmic (GPD1)
2. Myristoleoyl-CoA + Glycerol 3-phosphate => Coenzyme A + LPA(14:1(9Z)/0:0); catalyst: Dihydroxyacetone phosphate acyltransferase (GNPAT)
3. Transport: LPA(14:1(9Z)/0:0) [Mitochondrial Outer Membrane] => LPA(14:1(9Z)/0:0) [Endoplasmic Reticulum Membrane]
4. Dihomo-gamma-Linolenoyl-CoA + LPA(14:1(9Z)/0:0) => Coenzyme A + PA(14:1(9Z)/20:3(8Z,11Z,14Z)); catalyst: 1-acyl-sn-glycerol-3-phosphate acyltransferase alpha (AGPAT1)
5. PA(14:1(9Z)/20:3(8Z,11Z,14Z)) + Water => DG(14:1(9Z)/20:3(8Z,11Z,14Z)/0:0) + Phosphate; catalyst: Lipin 1 (LPIN1)
6. DG(14:1(9Z)/20:3(8Z,11Z,14Z)/0:0) + Eicosatetraenoyl-CoA => Coenzyme A + TG(14:1(9Z)/20:3(8Z,11Z,14Z)/20:4(8Z,11Z,14Z,17Z)); catalyst: Diacylglycerol O-acyltransferase 1 (DGAT1)

Linked pathways:
Glycolysis via Dihydroxyacetone phosphate

Proteins:
Glycerol-3-phosphate dehydrogenase [NAD(+)], cytoplasmic (GPD1, Q5EA88); Dihydroxyacetone phosphate acyltransferase (GNPAT, A4IF87); Lipin 1 (LPIN1, E1BPE8); Diacylglycerol O-acyltransferase 1 (DGAT1, Q8MK44); 1-acyl-sn-glycerol-3-phosphate acyltransferase alpha (AGPAT1, Q95JH2)

Metabolites:
Coenzyme A; DG(14:1(9Z)/20:3(8Z,11Z,14Z)/0:0); Dihomo-gamma-Linolenoyl-CoA; Dihydroxyacetone phosphate; Eicosatetraenoyl-CoA; Glycerol 3-phosphate; Hydrogen Ion; LPA(14:1(9Z)/0:0); Myristoleoyl-CoA; NAD; NADH; PA(14:1(9Z)/20:3(8Z,11Z,14Z)); Phosphate; TG(14:1(9Z)/20:3(8Z,11Z,14Z)/20:4(8Z,11Z,14Z,17Z)); Water

References:
PMID 8944226